n-Phenylalkanoic acid degradation in Paraburkholderia xenovorans LB400
Subsystem of Burkholderia xenovorans LB400 SEED model (ModelSEED/ProjectNotebooks), a genome-scale metabolic model of Paraburkholderia xenovorans LB400. It holds 6 reactions and 44 genes.

- Acetyl-CoA + Hexanoyl-CoA ⇌ CoA + 3-Oxooctanoyl-CoA in the cytosol. Hexanoyl-CoA:acetyl-CoA C-acyltransferase (EC 2.3.1.16), encoded by (peg.2351) or (peg.2358) or (peg.2423) or (peg.3359) or (peg.4327) or (peg.6140) or (peg.6796) or (peg.7377) or (peg.8132) or (peg.8148) or (peg.8430) or (peg.854).
- Acetyl-CoA + Lauroyl-CoA ⇌ CoA + 3-Oxotetradecanoyl-CoA in the cytosol. Lauroyl-CoA:acetyl-CoA C-acyltransferase (EC 2.3.1.16), encoded by (peg.2351) or (peg.2358) or (peg.2423) or (peg.3359) or (peg.4327) or (peg.6140) or (peg.6796) or (peg.7377) or (peg.8132) or (peg.8148) or (peg.8430) or (peg.854).
- ATP + CoA + H+ + Palmitate → PPi + AMP + Palmitoyl-CoA in the cytosol. Palmitate:CoA ligase (AMP-forming) (EC 6.2.1.3), encoded by (peg.2054) or (peg.2058) or (peg.2227) or (peg.2732) or (peg.2737) or (peg.2738) or (peg.2747) or (peg.3345) or (peg.3502) or (peg.3525) or (peg.3610) or (peg.3697) or (peg.4291) or (peg.4296) or (peg.4322) or (peg.469) or (peg.5111) or (peg.553) or (peg.5983 and peg.5984) or (peg.6139) or (peg.6157) or (peg.6169) or (peg.6412) or (peg.7651) or (peg.8058) or (peg.8092) or (peg.8107) or (peg.8143) or (peg.8394) or (peg.924) or (peg.964).
- Acetyl-CoA + Myristoyl-CoA ⇌ CoA + 3-Oxopalmitoyl-CoA in the cytosol. myristoyl-CoA:acetylCoA C-myristoyltransferase (EC 2.3.1.16), encoded by (peg.2351) or (peg.2358) or (peg.2423) or (peg.3359) or (peg.4327) or (peg.6140) or (peg.6796) or (peg.7377) or (peg.8132) or (peg.8148) or (peg.8430) or (peg.854).
- Acetyl-CoA + Decanoyl-CoA ⇌ CoA + 3-Oxododecanoyl-CoA in the cytosol. Decanoyl-CoA:acetyl-CoA C-acyltransferase (EC 2.3.1.16), encoded by (peg.2351) or (peg.2358) or (peg.2423) or (peg.3359) or (peg.4327) or (peg.6140) or (peg.6796) or (peg.7377) or (peg.8132) or (peg.8148) or (peg.8430) or (peg.854).
- Acetyl-CoA + Octanoyl-CoA ⇌ CoA + 3-Oxodecanoyl-CoA in the cytosol. Octanoyl-CoA:acetyl-CoA C-acyltransferase (EC 2.3.1.16), encoded by (peg.2351) or (peg.2358) or (peg.2423) or (peg.3359) or (peg.4327) or (peg.6140) or (peg.6796) or (peg.7377) or (peg.8132) or (peg.8148) or (peg.8430) or (peg.854).

Genes: peg.2351, peg.2358, peg.2423, peg.3359, peg.4327, peg.6140, peg.6796, peg.7377, peg.8132, peg.8148, peg.8430, peg.854, peg.2054, peg.2058, peg.2227, peg.2732, peg.2737, peg.2738, peg.2747, peg.3345, peg.3502, peg.3525, peg.3610, peg.3697, peg.4291, peg.4296, peg.4322, peg.469, peg.5111, peg.553, peg.5983, peg.5984, peg.6139, peg.6157, peg.6169, peg.6412, peg.7651, peg.8058, peg.8092, peg.8107, peg.8143, peg.8394, peg.924, peg.964